Lactobacillus reuteri strain 484_32 (Tjmoutinho/Lactobacillus): superpathway of chorismate metabolism
Organism: Limosilactobacillus reuteri
3 reactions and 1 gene.
The model file names no subsystems; reactions are grouped by the subsystem or pathway that their identifiers have in BiGG, VMH, KEGG or MetaCyc, so a group may be only a fragment of its pathway.

reaction | equation | compartment | EC | gene rule | PMID
GTP 7,8-8,9-dihydrolase | H2O + GTP => Formate + H+ + 7,8-Dihydroneopterin 3'-triphosphate | cytosol | 3.5.4.16 | 1598_._176_._peg_._635 | -
1,4-dihydroxy-2-naphthoate octaprenyltransferase | 1-4-Dihydroxy-2-naphthoate + Farnesylfarnesylgeraniol => CO2 + PPi + 2-Demethylmenaquinol 8 | cytosol | 2.5.1.74 | - | -
S-adenosylmethione:2-demthylmenaquinole methyltransferase (menaquinone 8) | S-Adenosyl-L-methionine + 2-Demethylmenaquinol 8 => S-Adenosyl-homocysteine + H+ + Menaquinol 8 | cytosol | 2.1.1.163 | - | -